Pathway: Pentose and glucuronate interconversions - Streptococcus pneumoniae ATCC 700669 (serotype 23F ST81 lineage)
KEGG pathway sne00040
Organism: Streptococcus pneumoniae ATCC 700669 (serotype 23F ST81 lineage) (Prokaryotes > Bacteria > Bacilli > Streptococcus)
Projected from a reference pathway through KEGG orthologs, so not all of it need apply to this organism.
Class: Metabolism > Carbohydrate metabolism

[Reactions]
UDP-glucose <=> UDP-glucuronate. UDP-glucose + H2O + 2 NAD+ <=> UDP-glucuronate + 2 NADH + 2 H+ (R00286, EC 1.1.1.22). Catalysed by UDPglucose 6-dehydrogenase: ugd (SPN23F01500).
D-Glucose 1-phosphate => UDP-glucose. UTP + D-Glucose 1-phosphate <=> Diphosphate + UDP-glucose (R00289, EC 2.7.7.9). Catalysed by UTP--glucose-1-phosphate uridylyltransferase: hasC (SPN23F21170).
3-Dehydro-L-gulonate 6-phosphate => L-Xylulose 5-phosphate. 3-Dehydro-L-gulonate 6-phosphate + H+ <=> L-Xylulose 5-phosphate + CO2 (R07125, EC 4.1.1.85). Catalysed by 3-dehydro-L-gulonate-6-phosphate decarboxylase: SPN23F20570.
L-Xylulose <=> L-Xylulose 1-phosphate. ATP + L-Xylulose <=> ADP + L-Xylulose 1-phosphate (R01902, EC 2.7.1.5). Catalysed by rhamnulokinase: fucK (SPN23F21990).
D-Ribulose 5-phosphate <=> D-Xylulose 5-phosphate (R01529, EC 5.1.3.1). Catalysed by ribulose-phosphate 3-epimerase: rpe (SPN23F20030).
D-Ribitol 5-phosphate <=> D-Ribulose 5-phosphate. D-Ribitol 5-phosphate + NADP+ <=> D-Ribulose 5-phosphate + NADPH + H+ (R01525, EC 1.1.1.405). Catalysed by ribitol-5-phosphate 2-dehydrogenase (NADP+): SPN23F11640.
D-Arabinose <=> D-Ribulose (R01577, EC 5.3.1.3). Catalysed by L-fucose/D-arabinose isomerase: fucI (SPN23F21900).
D-Ribulose 1-phosphate <=> Glycerone phosphate + Glycolaldehyde (R12696, EC 4.1.2.17). Catalysed by L-fuculose-phosphate aldolase: fucA (SPN23F21980).
L-Ribulose 5-phosphate <=> D-Xylulose 5-phosphate (R05850, EC 5.1.3.4). Catalysed by L-ribulose-5-phosphate 4-epimerase: SPN23F20540.
D-Ribitol 5-phosphate <=> CDP-ribitol. CTP + D-Ribitol 5-phosphate <=> Diphosphate + CDP-ribitol (R02921, EC 2.7.7.40). Catalysed by D-ribitol-5-phosphate cytidylyltransferase: SPN23F11650.

[Compounds on the reference map, across all species]
Pyruvate; 2-Oxoglutarate; UDP-glucose; D-Glucose 1-phosphate; Glycerone phosphate; Glycerol; UDP-glucuronate; D-Xylose; D-Glucuronate; D-Ribulose 5-phosphate; 2-Dehydro-3-deoxy-D-gluconate; D-Arabinose; D-Xylulose 5-phosphate; L-Arabinose; Glycolaldehyde; D-Ribulose; D-Xylulose; L-Xylulose; D-Galacturonate; Xylitol; 2,5-Dioxopentanoate; Pectate; Ribitol; D-Lyxose; D-Xylonate; L-Ribulose; D-Mannonate; L-Arabitol; D-Tagaturonate; 3-Dehydro-L-gulonate; Pectin; CDP-ribitol; L-Gulonate; D-Altronate; D-Fructuronate; D-Ribitol 5-phosphate; L-Ribulose 5-phosphate; L-Lyxose; D-Arabitol; D-Xylonolactone; Digalacturonate; L-Glyceraldehyde; D-Xylono-1,4-lactone; beta-D-Glucuronoside; L-Xylulose 5-phosphate; 2-Dehydro-3-deoxy-D-xylonate; 5-Dehydro-4-deoxy-D-glucuronate; (4S)-4,6-Dihydroxy-2,5-dioxohexanoate; (4R,5S)-4,5,6-Trihydroxy-2,3-dioxohexanoate; D-Glucuronate 1-phosphate; L-Xylonate; L-Lyxonate; 4-(4-Deoxy-alpha-D-gluc-4-enuronosyl)-D-galacturonate; L-Xylulose 1-phosphate; 3-Dehydro-L-gulonate 6-phosphate; L-Galactonate; 2-Dehydro-3-deoxy-L-galactonate; 3,6-Anhydro-alpha-L-galactopyranose; 3,6-Anhydro-L-galactonate; D-Ribulose 1-phosphate; 4-Deoxy-L-threo-hex-4-enopyranuronate

[Related pathways]
Glycolysis / Gluconeogenesis; Citrate cycle (TCA cycle); Pentose phosphate pathway; Galactose metabolism; Ascorbate and aldarate metabolism; Amino sugar and nucleotide sugar metabolism; Glycerolipid metabolism; Inositol phosphate metabolism; Riboflavin metabolism
